SRR9220163.asm1 (Gibbons-Lab/2021_microbiome_course_data): Lysine metabolism
Organism: an organism or community that the file does not name
8 reactions and 3 genes.
The model file names no subsystems; reactions are grouped by the subsystem or pathway that their identifiers have in BiGG, VMH, KEGG or MetaCyc, so a group may be only a fragment of its pathway.

1. L-aminoadipate-semialdehyde dehydrogenase (NADH), EC 1.2.1.31
   L 2 Aminoadipate 6 semialdehyde + H2O + NAD+ => L 2 Aminoadipate + 2 H+ + NADH  (cytosol)

2. 2 aminoadipate transaminase, EC 2.6.1.39
   2 Oxoadipate + L-Glutamate <=> L 2 Aminoadipate + 2-Oxoglutarate  (cytosol)
   Genes: k141_49_4

3. 5-aminopentanoate:2-oxoglutarate aminotransferase, EC 2.6.1.48
   5-Aminopentanoate + 2-Oxoglutarate <=> L-Glutamate + 5-Oxopentanoate  (cytosol)

4. Glutarate-semialdehyde:NAD+ oxidoreductase, EC 1.2.1.20
   H2O + NAD+ + 5-Oxopentanoate <=> Glutarate + 2 H+ + NADH  (cytosol)
   Genes: k141_1_20

5. Glutaryl-CoA synthetase, EC 6.2.1.6
   ATP + CoA + Glutarate => ADP + Glutaryl-CoA mitochondria + Phosphate  (cytosol)

6. Glutaryl CoAdihydrolipoamide S succinyltransferase, EC 2.3.1.61
   S-Glutaryldihydrolipoamide + CoA <=> Dihydrolipoamide + Glutaryl-CoA mitochondria  (cytosol)
   Genes: k141_49_49

7. Glutaryl-CoA dehydrogenase (citosol), EC 1.3.8.6, 1.3.99.7
   FAD + Glutaryl-CoA mitochondria + H+ => Crotonoyl-CoA + CO2 + FADH2  (cytosol)

8. 2 Oxoadipatelipoamde 2 oxidoreductase decarboxylating and acceptor succinylating, EC 1.2.4.2
   2 Oxoadipate + H+ + Lipoamide => S-Glutaryldihydrolipoamide + CO2  (cytosol)
   Genes: k141_49_49

Genes: k141_49_4, k141_49_49, k141_1_20